Nucleotide interconversion in Pseudomonas aeruginosa PABL056
Subsystem of AGORA2 Pseudomonas aeruginosa PABL056, a genome-scale metabolic model of Pseudomonas aeruginosa PABL056, version 2.01. It holds 77 reactions and 63 genes.
Reactions are grouped by the subsystem they have in other AGORA2 strains.

1. Adenylate Kinase, EC 2.7.4.3
   AMP + ATP <-> 2 ADP  (cytoplasm)
   Genes: 1214916.3.824_17.peg

2. Adentylate Kinase (GTP), EC 2.7.4.10, 2.7.4.4
   AMP + GTP <-> ADP + GDP  (cytoplasm)
   Genes: 1214916.3.824_17.peg

3. Adenylate Cyclase, EC 4.6.1.1
   ATP -> 3,5-cyclic AMP(1-) + Diphosphate  (cytoplasm)
   Genes: B476_RS0110430 or WP_019485235.1 or B476_RS0113620 or B476_RS0132440 or WP_009314472.1 or B476_RS0121165 or WP_019485042.1 or WP_009314472.1 or B476_RS0121165 or WP_019485042.1 or B476_RS0110430 or WP_019485235.1 or B476_RS0113620 or B476_RS0132440

4. 3, 5-Cyclic-Nucleotide Phosphodiesterase, EC 3.1.4.17, 3.1.4.53
   3,5-cyclic AMP(1-) + H2O -> AMP + H+  (cytoplasm)
   Genes: B476_RS0126845

5. ADPribose Diphosphatase, EC 3.6.1.13
   ADPribose + H2O -> AMP + 2 H+ + alpha-D-Ribose 5-phosphate  (cytoplasm)
   Genes: B476_RS0126835 or B476_RS0111440

6. Adenylosuccinate Synthase, EC 6.3.4.4
   L-aspartate + GTP + IMP -> N6-(1,2-Dicarboxyethyl)-AMP + GDP + 2 H+ + phosphate  (cytoplasm)
   Genes: 1214916.3.1336.peg

7. AMP nucleosidase, EC 3.2.2.4
   AMP + H2O -> Adenine + alpha-D-Ribose 5-phosphate  (cytoplasm)
   Genes: B476_RS0134160 or WP_003093138.1

8. Purine-Nucleoside Phosphorylase (Adenosine), EC 2.4.2.1
   Adenosine + phosphate <-> Adenine + alpha-D-Ribose 1-phosphate  (cytoplasm)
   Genes: B476_RS0114545

9. Purine-Nucleoside Phosphorylase (Xanthosine), EC 2.4.2.-, 2.4.2.1
   phosphate + xanthosine <-> alpha-D-Ribose 1-phosphate + Xanthine  (cytoplasm)
   Genes: B476_RS0114545

10. Ap4A hydrolase, EC 3.6.1.41
   P(1),P(4)-bis(5-adenosyl) tetraphosphate(4-) + H2O -> 2 ADP + 2 H+  (cytoplasm)
   Genes: B476_RS0131310

11. 3, 5-Bisphosphate Nucleotidase, EC 3.1.3.7, 3.1.3.97
   H2O + adenosine 3,5-bismonophosphate(4-) -> AMP + phosphate  (cytoplasm)
   Genes: B476_RS0124040

12. 3,5-Cyclic-nucleotide 5-nucleotidohydrolase
   3,5-Cyclic nucleotide + H2O <-> Nucleoside 5-phosphate  (cytoplasm)
   Genes: B476_RS0126845

13. Cytidylate Kinase (CMP), EC 2.7.4.14, 2.7.4.25
   ATP + CMP <-> ADP + CDP  (cytoplasm)
   Genes: WP_003091443.1 or B476_RS0128890

14. adenylate kinase (CTP)
   AMP + CTP <-> ADP + CDP  (cytoplasm)
   Genes: 1214916.3.824_17.peg

15. Nucleoside-Diphosphate Kinase (ATP:CDP), EC 2.7.4.6
   ATP + CDP <-> ADP + CTP  (cytoplasm)
   Genes: B476_RS0100340 or WP_003092811.1

16. dCTP deaminase, EC 3.5.4.13
   CTP + H2O + H+ -> Ammonium + UTP  (cytoplasm)
   Genes: WP_003092017.1 or B476_RS0120795

17. CTP Synthase (NH3), EC 6.3.4.2
   ATP + Ammonium + UTP -> ADP + CTP + 2 H+ + phosphate  (cytoplasm)
   Genes: B476_RS0104155 or WP_003092065.1 or B476_RS0103255

18. ribonucleoside-triphosphate reductase (CTP), EC 1.17.4.2
   CTP + Reduced thioredoxin -> dCTP + H2O + Oxidized thioredoxin  (cytoplasm)
   Genes: B476_RS0130945

19. adenylate kinase (dCTP)
   AMP + dCTP <-> ADP + dCDP  (cytoplasm)
   Genes: 1214916.3.824_17.peg

20. Cytidylate Kinase (dCMP), EC 2.7.4.13, 2.7.4.14, 2.7.4.25
   ATP + dCMP <-> ADP + dCDP  (cytoplasm)
   Genes: B476_RS0128890 or WP_003091443.1

21. Nucleoside-Diphosphate Kinase (ATP:dCDP), EC 2.7.4.6
   ATP + dCDP <-> ADP + dCTP  (cytoplasm)
   Genes: B476_RS0100340 or WP_003092811.1

22. dCTP deaminase, EC 3.5.4.13
   dCTP + H2O + H+ -> dUTP + Ammonium  (cytoplasm)
   Genes: B476_RS0120795 or WP_003092017.1

23. adenylate kinase (dUTP)
   AMP + dUTP <-> ADP + dUDP  (cytoplasm)
   Genes: 1214916.3.824_17.peg

24. Nucleoside-Diphosphate Kinase (ATP:dUDP), EC 2.7.4.6
   ATP + dUDP <-> ADP + dUTP  (cytoplasm)
   Genes: B476_RS0100340 or WP_003092811.1

25. ATP:dUMP Phosphotransferase, EC 3.2.1.18
   ATP + dUMP <-> ADP + dUDP  (cytoplasm)
   Genes: WP_003108989.1 or B476_RS0133395 or WP_003098317.1 or B476_RS0123315

26. Nucleoside-Diphosphate Kinase (ATP:UDP), EC 2.7.4.6
   ATP + UDP <-> ADP + UTP  (cytoplasm)
   Genes: 1214916.3.68_16.peg

27. ribonucleoside-triphosphate reductase (UTP), EC 1.17.4.2
   Reduced thioredoxin + UTP -> dUTP + H2O + Oxidized thioredoxin  (cytoplasm)
   Genes: B476_RS0130945

28. Uridine triphosphate:AMP phosphotransferase, EC 2.7.4.10
   AMP + UTP <-> ADP + UDP  (cytoplasm)
   Genes: 1214916.3.824_17.peg

29. Ribonucleoside-Diphosphate Reductase (CDP), EC 1.17.4.1
   CDP + Reduced thioredoxin -> dCDP + H2O + Oxidized thioredoxin  (cytoplasm)
   Genes: B476_RS0134205 or B476_RS0134210

30. Deoxyguanylate Kinase (dGMP:ATP), EC 2.7.4.12, 2.7.4.13, 2.7.4.8
   ATP + dGMP <-> ADP + dGDP  (cytoplasm)
   Genes: B476_RS0123315 or WP_003098317.1 or B476_RS0133395 or B476_RS0123315 or WP_003098317.1 or B476_RS0133395

31. adenylate kinase (dGTP)
   AMP + dGTP <-> ADP + dGDP  (cytoplasm)
   Genes: 1214916.3.824_17.peg

32. Nucleoside-Diphosphate Kinase (ATP:dGDP), EC 2.7.4.6
   ATP + dGDP <-> ADP + dGTP  (cytoplasm)
   Genes: B476_RS0100340 or WP_003092811.1

33. Nucleoside triphosphate tripolyhydrolase, EC 3.1.5.1
   dGTP + H2O -> Deoxyguanosine + triphosphate(5-)  (cytoplasm)
   Genes: WP_003091265.1

34. adenylate kinase (Inorganic triphosphate), EC 2.7.4.3
   AMP + triphosphate(5-) <-> ADP + Diphosphate  (cytoplasm)
   Genes: WP_003092485.1 or B476_RS0103910

35. Deoxyuridine Kinase (ATP:Deoxyuridine), EC 2.7.1.145, 2.7.1.21
   ATP + Deoxyuridine -> ADP + dUMP + H+  (cytoplasm)
   Genes: WP_019485194.1

36. Thymidylate Synthase, EC 2.1.1.45
   dUMP + 5,10-Methylenetetrahydrofolate -> 7,8-Dihydrofolate + dTMP  (cytoplasm)
   Genes: 1214916.3.2753_20.peg

37. DTMP Kinase, EC 2.7.4.12, 2.7.4.13, 2.7.4.9
   ATP + dTMP -> ADP + dTDP  (cytoplasm)
   Genes: B476_RS0116825 or WP_003122486.1

38. adenylate kinase (dTTP)
   AMP + dTTP <-> ADP + dTDP  (cytoplasm)
   Genes: 1214916.3.824_17.peg

39. Nucleoside-Diphosphate Kinase (ATP:dTDP), EC 2.7.4.6
   ATP + dTDP <-> ADP + dTTP  (cytoplasm)
   Genes: B476_RS0100340 or WP_003092811.1

40. Deoxyuridine Phosphorylase, EC 2.4.2.1, 2.4.2.2, 2.4.2.3, 2.4.2.4
   Deoxyuridine + phosphate <-> 2-Deoxy-D-ribose 1-phosphate + uracil  (cytoplasm)
   Genes: B476_RS0114545

41. GTP 8,9-hydrolase (phosphate-forming)
   GTP + 3 H2O <-> 2-Amino-5-formylamino-6-(5-phosphoribosylamino)pyrimidin-4(3H)-one + H+ + 2 phosphate  (cytoplasm)
   Genes: WP_019486597.1

42. IMP Dehydrogenase, EC 1.1.1.205
   H2O + IMP + NAD+ -> H+ + NADH + Xanthosine 5-phosphate  (cytoplasm)
   Genes: 1214916.3.2237_19.peg

43. GMP Synthase, EC 6.3.5.2
   ATP + L-glutamine + H2O + Xanthosine 5-phosphate -> AMP + L-glutamate + GMP + 2 H+ + Diphosphate  (cytoplasm)
   Genes: 1214916.3.2238_17.peg

44. Guanylate Kinase (GMP:ATP), EC 2.7.4.8
   ATP + GMP <-> ADP + GDP  (cytoplasm)
   Genes: B476_RS0133395 or B476_RS0123315 or WP_003098317.1 or B476_RS0123315 or WP_003098317.1 or B476_RS0133395

45. guanylate kinase (GMPdATP), EC 2.7.4.8
   dATP + GMP <-> dADP + GDP  (cytoplasm)
   Genes: B476_RS0133395 or WP_003098317.1 or B476_RS0123315

46. adenylate kinase (dATP)
   AMP + dATP <-> ADP + dADP  (cytoplasm)
   Genes: 1214916.3.824_17.peg

47. Nucleoside-Diphosphate Kinase (ATP:dADP), EC 2.7.4.6
   ATP + dADP <-> ADP + dATP  (cytoplasm)
   Genes: B476_RS0100340 or WP_003092811.1

48. ATP:AMP Phosphotransferase Ec:2.7.4.11
   ATP + dAMP(2-) <-> ADP + dADP  (cytoplasm)
   Genes: B476_RS0103910 or WP_003092485.1

49. 5-Nucleotidase (GMP), EC 3.1.3.5
   GMP + H2O -> Guanosine + phosphate  (cytoplasm)
   Genes: WP_003118497.1

50. Guanosine ribohydrolase, EC 3.2.2.1
   Guanosine + H2O -> Guanine + D-ribose  (cytoplasm)
   Genes: B476_RS0134450

51. Guanosine Aminohydrolase, EC 3.5.4.15
   Guanosine + H2O + H+ <-> Ammonium + xanthosine  (cytoplasm)
   Genes: WP_003110867.1 or B476_RS0129240

52. Xanthosine hydrolase, EC 3.2.2.8
   H2O + xanthosine -> D-ribose + Xanthine  (cytoplasm)
   Genes: B476_RS0134450

53. 5-Nucleotidase (XMP), EC 3.1.3.5
   H2O + Xanthosine 5-phosphate -> phosphate + xanthosine  (cytoplasm)
   Genes: WP_003118497.1

54. Inosine hydrolase, EC 3.2.2.8
   H2O + Inosine -> Hypoxanthine + D-ribose  (cytoplasm)
   Genes: B476_RS0134450

55. hypoxanthine dehydrogenase, EC 1.17.1.4
   H2O + Hypoxanthine + NAD+ -> H+ + NADH + Xanthine  (cytoplasm)
   Genes: B476_RS0129495 or B476_RS0117900 or B476_RS0117905 or B476_RS0117905

56. Nucleoside-Diphosphate Kinase (ATP:GDP), EC 2.7.4.6
   ATP + GDP <-> ADP + GTP  (cytoplasm)
   Genes: B476_RS0100340 or WP_003092811.1

57. Nucleoside-Diphosphate Kinase (ATP:DIDP), EC 2.7.4.6
   ATP + dIDP <-> ADP + dITP(4-)  (cytoplasm)
   Genes: WP_003092811.1

58. ATP:nucleoside-phosphate phosphotransferase
   ATP + Nucleoside phosphate <-> ADP + Nucleoside diphosphate  (cytoplasm)
   Genes: B476_RS0133395 or B476_RS0123315 or WP_003098317.1

59. 5-Nucleotidase (dAMP), EC 3.1.3.5, 3.1.3.89
   dAMP(2-) + H2O -> 2-deoxyadenosine + phosphate  (cytoplasm)
   Genes: WP_003118497.1

60. Deoxyadenosine Deaminase, EC 3.5.4.4
   2-deoxyadenosine + H2O + H+ -> Deoxyinosine + Ammonium  (cytoplasm)
   Genes: B476_RS0134480 or WP_003083850.1

61. 5-Nucleotidase (AMP), EC 3.1.3.5
   AMP + H2O -> Adenosine + phosphate  (cytoplasm)
   Genes: WP_003118497.1

62. Adenosine Kinase, EC 2.7.1.20, 2.7.1.74
   Adenosine + ATP -> ADP + AMP + H+  (cytoplasm)
   Genes: B476_RS0127340 or WP_003112838.1

63. 5-Nucleotidase (dGMP), EC 3.1.3.5, 3.1.3.89
   dGMP + H2O -> Deoxyguanosine + phosphate  (cytoplasm)
   Genes: WP_003118497.1

64. 3, 5-Cyclic-Nucleotide Phosphodiesterase, EC 3.1.4.17, 3.1.4.35
   3,5-cyclic GMP(1-) + H2O -> GMP + H+  (cytoplasm)
   Genes: B476_RS0126845

65. guanosine-3,5-bis(diphosphate) 3-diphosphatase, EC 3.1.7.2
   H2O + Guanosine 3,5-bis(diphosphate) -> GDP + Diphosphate  (cytoplasm)
   Genes: B476_RS0101955 or WP_003096603.1 or B476_RS0133385 or B476_RS0135560

66. ATP:pseudouridine 5-phosphotransferase
   ATP + Pseudouridine <-> ADP + H+ + Pseudouridine 5-phosphate  (cytoplasm)
   Genes: WP_019486291.1

67. Ribonucleoside-Diphosphate Reductase (ADP), EC 1.17.4.1
   ADP + Reduced thioredoxin -> dADP + H2O + Oxidized thioredoxin  (cytoplasm)
   Genes: B476_RS0134205 or B476_RS0134210

68. Ribonucleoside-Diphosphate Reductase (GDP), EC 1.17.4.1
   GDP + Reduced thioredoxin -> dGDP + H2O + Oxidized thioredoxin  (cytoplasm)
   Genes: B476_RS0134205 or B476_RS0134210

69. Ribonucleoside-Diphosphate Reductase (UDP), EC 1.17.4.1
   Reduced thioredoxin + UDP -> dUDP + H2O + Oxidized thioredoxin  (cytoplasm)
   Genes: B476_RS0134205 or B476_RS0134210

70. ribonucleoside-triphosphate reductase (ATP), EC 1.17.4.2
   ATP + Reduced thioredoxin -> dATP + H2O + Oxidized thioredoxin  (cytoplasm)
   Genes: B476_RS0130945

71. ribonucleoside-triphosphate reductase (GTP), EC 1.17.4.2
   GTP + Reduced thioredoxin -> dGTP + H2O + Oxidized thioredoxin  (cytoplasm)
   Genes: B476_RS0130945

72. Sulfate Adenylyltransferase, EC 2.7.7.4
   ATP + H+ + sulfate -> 5-adenylyl sulfate(2-) + Diphosphate  (cytoplasm)
   Genes: 1214916.3.4356_9.peg or 1214916.3.4357_10.peg

73. Adenylyl-Sulfate Kinase, EC 2.7.1.25
   5-adenylyl sulfate(2-) + ATP -> ADP + H+ + Phosphoadenosine phosphosulfate  (cytoplasm)
   Genes: 1214916.3.2505.peg or 1214916.3.4356_9.peg

74. Thymidine Kinase (ATP:Thymidine), EC 2.7.1.145, 2.7.1.21
   ATP + Thymidine -> ADP + dTMP + H+  (cytoplasm)
   Genes: WP_019485194.1

75. UMP Kinase, EC 2.7.4.14, 2.7.4.22, 2.7.4.4
   ATP + UMP <-> ADP + UDP  (cytoplasm)
   Genes: WP_003108989.1 or WP_003092485.1 or B476_RS0103910 or WP_003098317.1 or B476_RS0123315 or B476_RS0133395

76. ITPcytidine 5-phosphotransferase, EC 2.7.4.14
   Cytidine + ITP(3-) -> CMP + H+ + IDP(3-)  (cytoplasm)
   Genes: B476_RS0128890 or WP_003091443.1

77. Nucleoside-Diphosphate Kinase (ATP:IDP), EC 2.7.4.6
   ATP + IDP(3-) <-> ADP + ITP(3-)  (cytoplasm)
   Genes: B476_RS0100340 or WP_003092811.1

Genes: 1214916.3.824_17.peg, WP_003092485.1, B476_RS0103910, B476_RS0110430, WP_019485235.1, B476_RS0113620, B476_RS0132440, WP_009314472.1, B476_RS0121165, WP_019485042.1, B476_RS0127340, WP_003112838.1, B476_RS0126835, B476_RS0111440, 1214916.3.2505.peg, 1214916.3.4356_9.peg, 1214916.3.1336.peg, B476_RS0134160, WP_003093138.1, B476_RS0131310, B476_RS0124040, B476_RS0126845, B476_RS0104155, WP_003092065.1, B476_RS0103255, B476_RS0128890, WP_003091443.1, B476_RS0134480, WP_003083850.1, B476_RS0120795, WP_003092017.1, B476_RS0123315, WP_003098317.1, B476_RS0133395, B476_RS0116825, WP_003122486.1, WP_019485194.1, B476_RS0114545, 1214916.3.2238_17.peg, B476_RS0134450, WP_019486597.1, B476_RS0129495, B476_RS0117900, B476_RS0117905, 1214916.3.2237_19.peg, B476_RS0100340, WP_003092811.1, 1214916.3.68_16.peg, WP_003118497.1, WP_003091265.1, B476_RS0101955, WP_003096603.1, B476_RS0133385, B476_RS0135560, WP_019486291.1, B476_RS0134205, B476_RS0134210, B476_RS0130945, 1214916.3.4357_10.peg, 1214916.3.2753_20.peg, WP_003108989.1, WP_003110867.1, B476_RS0129240